Reactions with no subsystem in Saccharomyces cerevisiae S288C (part 116 of 132)
Subsystem of modelSCE_BGL (edkerk/pcSecYeastSpecies), a genome-scale metabolic model of Saccharomyces cerevisiae S288C. It holds 21256 reactions and 874 genes.

19586. YJL002C_M9_ERNG_FL_NG_Htm1p_Pdi1P complex ER demanosylation (YJL002C_ERAD4A_sec_Mnl1p_Pdi1p_complex)
   5 H2O + YJL002C_M9_misf_G2 => 5 D-mannose + YJL002C_M9_misf_G3  (endoplasmic reticulum)

19587. YJL002C M9 GPImisfoldII (YJL002C_ERAD5B)
   YJL002C_M9_misf_G3 => YJL002C_M9_misf_G4  (endoplasmic reticulum)

19588. YJL002C M9 sec Cue1p Ubc6p Ubc7p Hrd1p Hrd3p Der1p complex (YJL002C_ERADM_sec_Cue1p_Ubc6p_Ubc7p_Hrd1p_Hrd3p_Der1p_complex)
   YJL002C_M9_misf_G4 => YJL002C_M9_misf_G5  (endoplasmic reticulum)

19589. YJL002C M9 ERADM2 sec Cue1p Ubc6p Ubc7p Doa10p complex (YJL002C_ERADM2_sec_Cue1p_Ubc6p_Ubc7p_Doa10p_complex)
   YJL002C_M9_misf_G4 => YJL002C_M9_misf_G5  (endoplasmic reticulum)

19590. YJL002C M9 cycle accumulation (YJL002C_cycle_accumulation)
   YJL002C_M9_misf => YJL002C_M9_misf2  (endoplasmic reticulum)

19591. YJL002C M9 cycle accumulation sec acc kar2p complex (YJL002C_cycle_accumulation_sec_acc_Kar2p_complex)
   120 H2O + 120 ATP + YJL002C_M9_misf2 => 120 H+ + 120 phosphate + 120 ADP + YJL002C_M9_misfolding_acc  (endoplasmic reticulum)

19592. YJL024C folding into c (YJL024C_folding_c)
   YJL024C_peptide => YJL024C_folding  (cytoplasm)

19593. YJL024C Misfolding (YJL024C_misfold_c)
   YJL024C_folding => YJL024C_misfolding  (cytoplasm)

19594. YJL024C Misfolding (YJL024C_degradation_misfolding_c)
   YJL024C_misfolding => YJL024C_subunit  (cytoplasm)

19595. r_YJL024C_subunit_degradation
   252 H2O + 252 ATP + YJL024C_subunit => 252 H+ + 252 phosphate + 16 L-glutamate + 3 L-methionine + 11 L-alanine + 14 L-glutamine + 252 ADP + 11 L-aspartate + 8 L-glycine + 5 L-arginine + 14 L-asparagine + 14 L-serine + 2 L-cysteine + L-histidine + 14 L-isoleucine + 5 L-proline + 12 L-threonine + 2 L-tryptophan + 5 L-tyrosine + 23 L-leucine + 8 L-lysine + 12 L-phenylalanine + 15 L-valine  (cytoplasm)

19596. YJL034W signal peptide recognition (YJL034W_co_translation_TC_sec_SRPC_complex)
   YJL034W_peptide => YJL034W_translocate_1  (cytoplasm)

19597. YJL034W signal peptide recognition (YJL034W_co_translation_TC_sec_SRC_complex)
   YJL034W_translocate_1 => YJL034W_translocate_2  (cytoplasm)

19598. Biding of YJL034W-SRPC-SRC to the translocator SEC61C SRCPC and SRC dissociation (YJL034W_co_translation_TC_sec_SEC61C_complex)
   2 H2O + 2 GTP + YJL034W_translocate_2 => H+ + 2 phosphate + 2 GDP + YJL034W_translocate_3  (cytoplasm)

19599. Biding of YJL034W-SRPC-SRC to the translocator SEC61C alternative SRCPC and SRC dissociation (YJL034W_co_translation_TC_sec_SSH1C_complex)
   2 H2O + 2 GTP + YJL034W_translocate_2 => H+ + 2 phosphate + 2 GDP + YJL034W_translocate_3  (cytoplasm)

19600. YJL085W folding into c (YJL085W_folding_c)
   YJL085W_peptide => YJL085W_folding  (cytoplasm)

19601. YJL085W Misfolding (YJL085W_misfold_c)
   YJL085W_folding => YJL085W_misfolding  (cytoplasm)

19602. YJL085W Misfolding (YJL085W_degradation_misfolding_c)
   YJL085W_misfolding => YJL085W_subunit  (cytoplasm)

19603. r_YJL085W_subunit_degradation
   809 H2O + 809 ATP + YJL085W_subunit => 809 H+ + 809 phosphate + 48 L-glutamate + 15 L-methionine + 31 L-alanine + 32 L-glutamine + 809 ADP + 32 L-aspartate + 22 L-glycine + 25 L-arginine + 43 L-asparagine + 59 L-serine + 5 L-cysteine + 9 L-histidine + 46 L-isoleucine + 19 L-proline + 29 L-threonine + 4 L-tryptophan + 22 L-tyrosine + 71 L-leucine + 55 L-lysine + 26 L-phenylalanine + 31 L-valine  (cytoplasm)

19604. YJL183W signal peptide recognition (YJL183W_co_translation_TC_sec_SRPC_complex)
   YJL183W_peptide => YJL183W_translocate_1  (cytoplasm)

19605. YJL183W signal peptide recognition (YJL183W_co_translation_TC_sec_SRC_complex)
   YJL183W_translocate_1 => YJL183W_translocate_2  (cytoplasm)

19606. Biding of YJL183W-SRPC-SRC to the translocator SEC61C SRCPC and SRC dissociation (YJL183W_co_translation_TC_sec_SEC61C_complex)
   2 H2O + 2 GTP + YJL183W_translocate_2 => H+ + 2 phosphate + 2 GDP + YJL183W_translocate_3  (cytoplasm)

19607. Biding of YJL183W-SRPC-SRC to the translocator SEC61C alternative SRCPC and SRC dissociation (YJL183W_co_translation_TC_sec_SSH1C_complex)
   2 H2O + 2 GTP + YJL183W_translocate_2 => H+ + 2 phosphate + 2 GDP + YJL183W_translocate_3  (cytoplasm)

19608. YJL186W signal peptide recognition (YJL186W_co_translation_TC_sec_SRPC_complex)
   YJL186W_peptide => YJL186W_translocate_1  (cytoplasm)

19609. YJL186W signal peptide recognition (YJL186W_co_translation_TC_sec_SRC_complex)
   YJL186W_translocate_1 => YJL186W_translocate_2  (cytoplasm)

19610. Biding of YJL186W-SRPC-SRC to the translocator SEC61C SRCPC and SRC dissociation (YJL186W_co_translation_TC_sec_SEC61C_complex)
   2 H2O + 2 GTP + YJL186W_translocate_2 => H+ + 2 phosphate + 2 GDP + YJL186W_translocate_3  (cytoplasm)

19611. Biding of YJL186W-SRPC-SRC to the translocator SEC61C alternative SRCPC and SRC dissociation (YJL186W_co_translation_TC_sec_SSH1C_complex)
   2 H2O + 2 GTP + YJL186W_translocate_2 => H+ + 2 phosphate + 2 GDP + YJL186W_translocate_3  (cytoplasm)

19612. YJL186W_ERNG_NG_OSTC_complex ER N-glycosylation (YJL186W_ERNG_NG_sec_OSTC_complex)
   4 Glucose(3)Mannose(9)GlucoseNAc(2)-PP-dolichol + YJL186W => 4 dolichyl phosphate + YJL186W_G3M9  (endoplasmic reticulum)

19613. YJL186W_ERNG_FLI_NG_Cwh41p_complex ER Glycan trimming I (YJL186W_ERNG_FLI_NG_sec_Cwh41p_complex)
   4 H2O + YJL186W_G3M9 => 4 D-glucose + YJL186W_G2M9  (endoplasmic reticulum)

19614. YJL186W_ERNG_FLII_NG_Rot2p_complex ER Glycan trimming II (YJL186W_ERNG_FLII_NG_sec_Rot2p_complex)
   4 H2O + YJL186W_G2M9 => 4 D-glucose + YJL186W_G1M9  (endoplasmic reticulum)

19615. YJL186W_ERNG_FLIII_NG_Rot2p_complex ER Glycan trimming III (YJL186W_ERNG_FLIII_NG_sec_Rot2p_complex)
   4 H2O + YJL186W_G1M9 => 4 D-glucose + YJL186W_M9  (endoplasmic reticulum)

19616. YJL186W_ERNG_FLIV_NG_Mns1p_complex ER demanosylation I (YJL186W_ERNG_FLIV_NG_sec_Mns1p_complex)
   4 H2O + YJL186W_M9 => 4 D-mannose + YJL186W_M8  (endoplasmic reticulum)

19617. YJL186W_M8_s_COPII_normal_ERGL1A_sec_Sec12p_Sar1p_Sec23p_Sec24p_Erv29p_Bet1p_Bos1p_complex Pre budding complex forming for soluble proteins (YJL186W_COPII_normal_ERGL1A_sec_Sec12p_Sar1p_Sec23p_Sec24p_Erv29p_Bet1p_Bos1p_complex)
   H2O + GTP + YJL186W_M8 => H+ + phosphate + GDP + YJL186W_M8_COP_coated  (endoplasmic reticulum)

19618. YJL186W M9 ERAD misfold sec Kar2p complex (YJL186W_misfold_ERAD_sec_Kar2p_complex)
   15 H2O + 15 ATP + YJL186W_M9 => 15 H+ + 15 phosphate + 15 ADP + YJL186W_M9_misf  (endoplasmic reticulum)

19619. YJL186W M9 ERAD2B (YJL186W_ERAD2B)
   YJL186W_M9_misf => YJL186W_M9_misf_G1  (endoplasmic reticulum)

19620. YJL186W_M9_ER demanosylation_s_ERAD3A_sec_Mns1p_complex (YJL186W_ERAD3A_sec_Mns1p_complex)
   4 H2O + YJL186W_M9_misf_G1 => 4 D-mannose + YJL186W_M9_misf_G2  (endoplasmic reticulum)

19621. YJL186W_M9_ERNG_FL_NG_Htm1p_Pdi1P complex ER demanosylation (YJL186W_ERAD4A_sec_Mnl1p_Pdi1p_complex)
   4 H2O + YJL186W_M9_misf_G2 => 4 D-mannose + YJL186W_M9_misf_G3  (endoplasmic reticulum)

19622. YJL186W M9 GPImisfoldII (YJL186W_ERAD5B)
   YJL186W_M9_misf_G3 => YJL186W_M9_misf_G4  (endoplasmic reticulum)

19623. YJL186W_M9_Survaliancecplx formation of misfoled protein_Yos9p_Hrd3p_Hrd1p_Usa1p_Der1p (YJL186W_ERADL_sec_Cue1p_Ubc6p_Ubc7p_Yos9p_Hrd1p_Hrd3p_Der1p_Usa1p_complex)
   YJL186W_M9_misf_G4 => YJL186W_M9_misf_G5  (endoplasmic reticulum)

19624. YJL186W M9 cycle accumulation (YJL186W_cycle_accumulation)
   YJL186W_M9_misf => YJL186W_M9_misf2  (endoplasmic reticulum)

19625. YJL186W M9 cycle accumulation sec acc kar2p complex (YJL186W_cycle_accumulation_sec_acc_Kar2p_complex)
   150 H2O + 150 ATP + YJL186W_M9_misf2 => 150 H+ + 150 phosphate + 150 ADP + YJL186W_M9_misfolding_acc  (endoplasmic reticulum)

19626. YJR010C_A signal peptide recognition (YJR010C_A_co_translation_TC_sec_SRPC_complex)
   YJR010C_A_peptide => YJR010C_A_translocate_1  (cytoplasm)

19627. YJR010C_A signal peptide recognition (YJR010C_A_co_translation_TC_sec_SRC_complex)
   YJR010C_A_translocate_1 => YJR010C_A_translocate_2  (cytoplasm)

19628. Biding of YJR010C_A-SRPC-SRC to the translocator SEC61C SRCPC and SRC dissociation (YJR010C_A_co_translation_TC_sec_SEC61C_complex)
   2 H2O + 2 GTP + YJR010C_A_translocate_2 => H+ + 2 phosphate + 2 GDP + YJR010C_A_translocate_3  (cytoplasm)

19629. Biding of YJR010C_A-SRPC-SRC to the translocator SEC61C alternative SRCPC and SRC dissociation (YJR010C_A_co_translation_TC_sec_SSH1C_complex)
   2 H2O + 2 GTP + YJR010C_A_translocate_2 => H+ + 2 phosphate + 2 GDP + YJR010C_A_translocate_3  (cytoplasm)

19630. YJR031C folding into c (YJR031C_folding_c)
   YJR031C_peptide => YJR031C_folding  (cytoplasm)

19631. YJR031C Misfolding (YJR031C_misfold_c)
   YJR031C_folding => YJR031C_misfolding  (cytoplasm)

19632. YJR031C Misfolding (YJR031C_degradation_misfolding_c)
   YJR031C_misfolding => YJR031C_subunit  (cytoplasm)

19633. r_YJR031C_subunit_degradation
   1830 H2O + 1830 ATP + YJR031C_subunit => 1830 H+ + 1830 phosphate + 99 L-glutamate + 26 L-methionine + 69 L-alanine + 58 L-glutamine + 1830 ADP + 101 L-aspartate + 45 L-glycine + 49 L-arginine + 82 L-asparagine + 134 L-serine + 16 L-cysteine + 19 L-histidine + 127 L-isoleucine + 45 L-proline + 76 L-threonine + 8 L-tryptophan + 35 L-tyrosine + 175 L-leucine + 92 L-lysine + 73 L-phenylalanine + 80 L-valine  (cytoplasm)

19634. YJR075W signal peptide recognition (YJR075W_co_translation_TC_sec_SRPC_complex)
   YJR075W_peptide => YJR075W_translocate_1  (cytoplasm)

19635. YJR075W signal peptide recognition (YJR075W_co_translation_TC_sec_SRC_complex)
   YJR075W_translocate_1 => YJR075W_translocate_2  (cytoplasm)

19636. Biding of YJR075W-SRPC-SRC to the translocator SEC61C SRCPC and SRC dissociation (YJR075W_co_translation_TC_sec_SEC61C_complex)
   2 H2O + 2 GTP + YJR075W_translocate_2 => H+ + 2 phosphate + 2 GDP + YJR075W_translocate_3  (cytoplasm)

19637. Biding of YJR075W-SRPC-SRC to the translocator SEC61C alternative SRCPC and SRC dissociation (YJR075W_co_translation_TC_sec_SSH1C_complex)
   2 H2O + 2 GTP + YJR075W_translocate_2 => H+ + 2 phosphate + 2 GDP + YJR075W_translocate_3  (cytoplasm)

19638. YJR075W_ERNG_NG_OSTC_complex ER N-glycosylation (YJR075W_ERNG_NG_sec_OSTC_complex)
   Glucose(3)Mannose(9)GlucoseNAc(2)-PP-dolichol + YJR075W => dolichyl phosphate + YJR075W_G3M9  (endoplasmic reticulum)

19639. YJR075W_ERNG_FLI_NG_Cwh41p_complex ER Glycan trimming I (YJR075W_ERNG_FLI_NG_sec_Cwh41p_complex)
   H2O + YJR075W_G3M9 => D-glucose + YJR075W_G2M9  (endoplasmic reticulum)

19640. YJR075W_ERNG_FLII_NG_Rot2p_complex ER Glycan trimming II (YJR075W_ERNG_FLII_NG_sec_Rot2p_complex)
   H2O + YJR075W_G2M9 => D-glucose + YJR075W_G1M9  (endoplasmic reticulum)

19641. YJR075W_ERNG_FLIII_NG_Rot2p_complex ER Glycan trimming III (YJR075W_ERNG_FLIII_NG_sec_Rot2p_complex)
   H2O + YJR075W_G1M9 => D-glucose + YJR075W_M9  (endoplasmic reticulum)

19642. YJR075W_ERNG_FLIV_NG_Mns1p_complex ER demanosylation I (YJR075W_ERNG_FLIV_NG_sec_Mns1p_complex)
   H2O + YJR075W_M9 => D-mannose + YJR075W_M8  (endoplasmic reticulum)

19643. YJR075W_M8_COPII_TransM_ERGL1B_sec_Sec12p_Sar1p_Sec23p_Sec24p_Bet1p_Bos1p_complex Pre budding complex forming for soluble proteins (YJR075W_COPII_TransM_ERGL1B_sec_Sec12p_Sar1p_Sec23p_Sec24p_Bet1p_Bos1p_complex)
   H2O + GTP + YJR075W_M8 => H+ + phosphate + GDP + YJR075W_M8_COP_coated  (endoplasmic reticulum)

19644. YJR075W M9 ERAD misfold sec Kar2p complex (YJR075W_misfold_ERAD_sec_Kar2p_complex)
   10 H2O + 10 ATP + YJR075W_M9 => 10 H+ + 10 phosphate + 10 ADP + YJR075W_M9_misf  (endoplasmic reticulum)

19645. YJR075W M9 ERAD2B (YJR075W_ERAD2B)
   YJR075W_M9_misf => YJR075W_M9_misf_G1  (endoplasmic reticulum)

19646. YJR075W_M9_ER demanosylation_s_ERAD3A_sec_Mns1p_complex (YJR075W_ERAD3A_sec_Mns1p_complex)
   H2O + YJR075W_M9_misf_G1 => D-mannose + YJR075W_M9_misf_G2  (endoplasmic reticulum)

19647. YJR075W_M9_ERNG_FL_NG_Htm1p_Pdi1P complex ER demanosylation (YJR075W_ERAD4A_sec_Mnl1p_Pdi1p_complex)
   H2O + YJR075W_M9_misf_G2 => D-mannose + YJR075W_M9_misf_G3  (endoplasmic reticulum)

19648. YJR075W M9 GPImisfoldII (YJR075W_ERAD5B)
   YJR075W_M9_misf_G3 => YJR075W_M9_misf_G4  (endoplasmic reticulum)

19649. YJR075W_M9_Survaliancecplx formation of misfoled protein_Yos9p_Hrd3p_Hrd1p_Usa1p_Der1p (YJR075W_ERADL_sec_Cue1p_Ubc6p_Ubc7p_Yos9p_Hrd1p_Hrd3p_Der1p_Usa1p_complex)
   YJR075W_M9_misf_G4 => YJR075W_M9_misf_G5  (endoplasmic reticulum)

19650. YJR075W M9 cycle accumulation (YJR075W_cycle_accumulation)
   YJR075W_M9_misf => YJR075W_M9_misf2  (endoplasmic reticulum)

19651. YJR075W M9 cycle accumulation sec acc kar2p complex (YJR075W_cycle_accumulation_sec_acc_Kar2p_complex)
   100 H2O + 100 ATP + YJR075W_M9_misf2 => 100 H+ + 100 phosphate + 100 ADP + YJR075W_M9_misfolding_acc  (endoplasmic reticulum)

19652. YKL073W signal peptide recognition (YKL073W_co_translation_TC_sec_SRPC_complex)
   YKL073W_peptide => YKL073W_translocate_1  (cytoplasm)

19653. YKL073W signal peptide recognition (YKL073W_co_translation_TC_sec_SRC_complex)
   YKL073W_translocate_1 => YKL073W_translocate_2  (cytoplasm)

19654. Biding of YKL073W-SRPC-SRC to the translocator SEC61C SRCPC and SRC dissociation (YKL073W_co_translation_TC_sec_SEC61C_complex)
   2 H2O + 2 GTP + YKL073W_translocate_2 => H+ + 2 phosphate + 2 GDP + YKL073W_translocate_3  (cytoplasm)

19655. Biding of YKL073W-SRPC-SRC to the translocator SEC61C alternative SRCPC and SRC dissociation (YKL073W_co_translation_TC_sec_SSH1C_complex)
   2 H2O + 2 GTP + YKL073W_translocate_2 => H+ + 2 phosphate + 2 GDP + YKL073W_translocate_3  (cytoplasm)

19656. YKL073W_ERNG_NG_OSTC_complex ER N-glycosylation (YKL073W_ERNG_NG_sec_OSTC_complex)
   7 Glucose(3)Mannose(9)GlucoseNAc(2)-PP-dolichol + YKL073W => 7 dolichyl phosphate + YKL073W_G3M9  (endoplasmic reticulum)

19657. YKL073W_ERNG_FLI_NG_Cwh41p_complex ER Glycan trimming I (YKL073W_ERNG_FLI_NG_sec_Cwh41p_complex)
   7 H2O + YKL073W_G3M9 => 7 D-glucose + YKL073W_G2M9  (endoplasmic reticulum)

19658. YKL073W_ERNG_FLII_NG_Rot2p_complex ER Glycan trimming II (YKL073W_ERNG_FLII_NG_sec_Rot2p_complex)
   7 H2O + YKL073W_G2M9 => 7 D-glucose + YKL073W_G1M9  (endoplasmic reticulum)

19659. YKL073W_ERNG_FLIII_NG_Rot2p_complex ER Glycan trimming III (YKL073W_ERNG_FLIII_NG_sec_Rot2p_complex)
   7 H2O + YKL073W_G1M9 => 7 D-glucose + YKL073W_M9  (endoplasmic reticulum)

19660. YKL073W_ERNG_FLIV_NG_Mns1p_complex ER demanosylation I (YKL073W_ERNG_FLIV_NG_sec_Mns1p_complex)
   7 H2O + YKL073W_M9 => 7 D-mannose + YKL073W_M8  (endoplasmic reticulum)

19661. YKL073W_M8_s_COPII_normal_ERGL1A_sec_Sec12p_Sar1p_Sec23p_Sec24p_Erv29p_Bet1p_Bos1p_complex Pre budding complex forming for soluble proteins (YKL073W_COPII_normal_ERGL1A_sec_Sec12p_Sar1p_Sec23p_Sec24p_Erv29p_Bet1p_Bos1p_complex)
   H2O + GTP + YKL073W_M8 => H+ + phosphate + GDP + YKL073W_M8_COP_coated  (endoplasmic reticulum)

19662. YKL073W M9 ERAD misfold sec Kar2p complex (YKL073W_misfold_ERAD_sec_Kar2p_complex)
   22 H2O + 22 ATP + YKL073W_M9 => 22 H+ + 22 phosphate + 22 ADP + YKL073W_M9_misf  (endoplasmic reticulum)

19663. YKL073W M9 ERAD2B (YKL073W_ERAD2B)
   YKL073W_M9_misf => YKL073W_M9_misf_G1  (endoplasmic reticulum)

19664. YKL073W_M9_ER demanosylation_s_ERAD3A_sec_Mns1p_complex (YKL073W_ERAD3A_sec_Mns1p_complex)
   7 H2O + YKL073W_M9_misf_G1 => 7 D-mannose + YKL073W_M9_misf_G2  (endoplasmic reticulum)

19665. YKL073W_M9_ERNG_FL_NG_Htm1p_Pdi1P complex ER demanosylation (YKL073W_ERAD4A_sec_Mnl1p_Pdi1p_complex)
   7 H2O + YKL073W_M9_misf_G2 => 7 D-mannose + YKL073W_M9_misf_G3  (endoplasmic reticulum)

19666. YKL073W M9 GPImisfoldII (YKL073W_ERAD5B)
   YKL073W_M9_misf_G3 => YKL073W_M9_misf_G4  (endoplasmic reticulum)

19667. YKL073W_M9_Survaliancecplx formation of misfoled protein_Yos9p_Hrd3p_Hrd1p_Usa1p_Der1p (YKL073W_ERADL_sec_Cue1p_Ubc6p_Ubc7p_Yos9p_Hrd1p_Hrd3p_Der1p_Usa1p_complex)
   YKL073W_M9_misf_G4 => YKL073W_M9_misf_G5  (endoplasmic reticulum)

19668. YKL073W M9 cycle accumulation (YKL073W_cycle_accumulation)
   YKL073W_M9_misf => YKL073W_M9_misf2  (endoplasmic reticulum)

19669. YKL073W M9 cycle accumulation sec acc kar2p complex (YKL073W_cycle_accumulation_sec_acc_Kar2p_complex)
   220 H2O + 220 ATP + YKL073W_M9_misf2 => 220 H+ + 220 phosphate + 220 ADP + YKL073W_M9_misfolding_acc  (endoplasmic reticulum)

19670. YKL135C_Post_translation_PSTA_sec_RAC_complex
   YKL135C_peptide => YKL135C_translocate_1  (cytoplasm)

19671. YKL135C_Post_translation_PSTA_sec_Ssa1_Ydj1_Snl1_complex
   H2O + ATP + YKL135C_translocate_1 => H+ + phosphate + ADP + YKL135C_translocate_2  (cytoplasm)

19672. YKL135C_Post_translation_PSTA_sec_SEC61SEC63C_complex
   YKL135C_translocate_2 => YKL135C_translocate_3  (cytoplasm)

19673. YKL154W signal peptide recognition (YKL154W_co_translation_TC_sec_SRPC_complex)
   YKL154W_peptide => YKL154W_translocate_1  (cytoplasm)

19674. YKL154W signal peptide recognition (YKL154W_co_translation_TC_sec_SRC_complex)
   YKL154W_translocate_1 => YKL154W_translocate_2  (cytoplasm)

19675. Biding of YKL154W-SRPC-SRC to the translocator SEC61C SRCPC and SRC dissociation (YKL154W_co_translation_TC_sec_SEC61C_complex)
   2 H2O + 2 GTP + YKL154W_translocate_2 => H+ + 2 phosphate + 2 GDP + YKL154W_translocate_3  (cytoplasm)

19676. Biding of YKL154W-SRPC-SRC to the translocator SEC61C alternative SRCPC and SRC dissociation (YKL154W_co_translation_TC_sec_SSH1C_complex)
   2 H2O + 2 GTP + YKL154W_translocate_2 => H+ + 2 phosphate + 2 GDP + YKL154W_translocate_3  (cytoplasm)

19677. YKL210W folding into c (YKL210W_folding_c)
   YKL210W_peptide => YKL210W_folding  (cytoplasm)

19678. YKL210W Misfolding (YKL210W_misfold_c)
   YKL210W_folding => YKL210W_misfolding  (cytoplasm)

19679. YKL210W Misfolding (YKL210W_degradation_misfolding_c)
   YKL210W_misfolding => YKL210W_subunit  (cytoplasm)

19680. r_YKL210W_subunit_degradation
   1331 H2O + 1331 ATP + YKL210W_subunit => 1331 H+ + 1331 phosphate + 71 L-glutamate + 15 L-methionine + 58 L-alanine + 34 L-glutamine + 1331 ADP + 81 L-aspartate + 66 L-glycine + 33 L-arginine + 61 L-asparagine + 73 L-serine + 10 L-cysteine + 16 L-histidine + 58 L-isoleucine + 49 L-proline + 53 L-threonine + 6 L-tryptophan + 25 L-tyrosine + 97 L-leucine + 79 L-lysine + 65 L-phenylalanine + 75 L-valine  (cytoplasm)

19681. YKR001C folding into c (YKR001C_folding_c)
   YKR001C_peptide => YKR001C_folding  (cytoplasm)

19682. YKR001C Misfolding (YKR001C_misfold_c)
   YKR001C_folding => YKR001C_misfolding  (cytoplasm)

19683. YKR001C Misfolding (YKR001C_degradation_misfolding_c)
   YKR001C_misfolding => YKR001C_subunit  (cytoplasm)

19684. r_YKR001C_subunit_degradation
   915 H2O + 915 ATP + YKR001C_subunit => 915 H+ + 915 phosphate + 53 L-glutamate + 15 L-methionine + 36 L-alanine + 31 L-glutamine + 915 ADP + 41 L-aspartate + 39 L-glycine + 31 L-arginine + 31 L-asparagine + 55 L-serine + 2 L-cysteine + 13 L-histidine + 60 L-isoleucine + 38 L-proline + 40 L-threonine + L-tryptophan + 17 L-tyrosine + 70 L-leucine + 64 L-lysine + 22 L-phenylalanine + 46 L-valine  (cytoplasm)

19685. YKR068C_Post_translation_PSTA_sec_RAC_complex
   YKR068C_peptide => YKR068C_translocate_1  (cytoplasm)

19686. YKR068C_Post_translation_PSTA_sec_Ssa1_Ydj1_Snl1_complex
   H2O + ATP + YKR068C_translocate_1 => H+ + phosphate + ADP + YKR068C_translocate_2  (cytoplasm)

19687. YKR068C_Post_translation_PSTA_sec_SEC61SEC63C_complex
   YKR068C_translocate_2 => YKR068C_translocate_3  (cytoplasm)

19688. YLR066W signal peptide recognition (YLR066W_co_translation_TC_sec_SRPC_complex)
   YLR066W_peptide => YLR066W_translocate_1  (cytoplasm)

19689. YLR066W signal peptide recognition (YLR066W_co_translation_TC_sec_SRC_complex)
   YLR066W_translocate_1 => YLR066W_translocate_2  (cytoplasm)

19690. Biding of YLR066W-SRPC-SRC to the translocator SEC61C SRCPC and SRC dissociation (YLR066W_co_translation_TC_sec_SEC61C_complex)
   2 H2O + 2 GTP + YLR066W_translocate_2 => H+ + 2 phosphate + 2 GDP + YLR066W_translocate_3  (cytoplasm)

19691. Biding of YLR066W-SRPC-SRC to the translocator SEC61C alternative SRCPC and SRC dissociation (YLR066W_co_translation_TC_sec_SSH1C_complex)
   2 H2O + 2 GTP + YLR066W_translocate_2 => H+ + 2 phosphate + 2 GDP + YLR066W_translocate_3  (cytoplasm)

19692. YLR066W_ERNG_NG_OSTC_complex ER N-glycosylation (YLR066W_ERNG_NG_sec_OSTC_complex)
   2 Glucose(3)Mannose(9)GlucoseNAc(2)-PP-dolichol + YLR066W => 2 dolichyl phosphate + YLR066W_G3M9  (endoplasmic reticulum)

19693. YLR066W_ERNG_FLI_NG_Cwh41p_complex ER Glycan trimming I (YLR066W_ERNG_FLI_NG_sec_Cwh41p_complex)
   2 H2O + YLR066W_G3M9 => 2 D-glucose + YLR066W_G2M9  (endoplasmic reticulum)

19694. YLR066W_ERNG_FLII_NG_Rot2p_complex ER Glycan trimming II (YLR066W_ERNG_FLII_NG_sec_Rot2p_complex)
   2 H2O + YLR066W_G2M9 => 2 D-glucose + YLR066W_G1M9  (endoplasmic reticulum)

19695. YLR066W_ERNG_FLIII_NG_Rot2p_complex ER Glycan trimming III (YLR066W_ERNG_FLIII_NG_sec_Rot2p_complex)
   2 H2O + YLR066W_G1M9 => 2 D-glucose + YLR066W_M9  (endoplasmic reticulum)

19696. YLR066W_ERNG_FLIV_NG_Mns1p_complex ER demanosylation I (YLR066W_ERNG_FLIV_NG_sec_Mns1p_complex)
   2 H2O + YLR066W_M9 => 2 D-mannose + YLR066W_M8  (endoplasmic reticulum)

19697. YLR066W_M8_COPII_TransM_ERGL1B_sec_Sec12p_Sar1p_Sec23p_Sec24p_Bet1p_Bos1p_complex Pre budding complex forming for soluble proteins (YLR066W_COPII_TransM_ERGL1B_sec_Sec12p_Sar1p_Sec23p_Sec24p_Bet1p_Bos1p_complex)
   H2O + GTP + YLR066W_M8 => H+ + phosphate + GDP + YLR066W_M8_COP_coated  (endoplasmic reticulum)

19698. YLR066W M9 ERAD misfold sec Kar2p complex (YLR066W_misfold_ERAD_sec_Kar2p_complex)
   5 H2O + 5 ATP + YLR066W_M9 => 5 H+ + 5 phosphate + 5 ADP + YLR066W_M9_misf  (endoplasmic reticulum)

19699. YLR066W M9 ERAD2B (YLR066W_ERAD2B)
   YLR066W_M9_misf => YLR066W_M9_misf_G1  (endoplasmic reticulum)

19700. YLR066W_M9_ER demanosylation_s_ERAD3A_sec_Mns1p_complex (YLR066W_ERAD3A_sec_Mns1p_complex)
   2 H2O + YLR066W_M9_misf_G1 => 2 D-mannose + YLR066W_M9_misf_G2  (endoplasmic reticulum)

19701. YLR066W_M9_ERNG_FL_NG_Htm1p_Pdi1P complex ER demanosylation (YLR066W_ERAD4A_sec_Mnl1p_Pdi1p_complex)
   2 H2O + YLR066W_M9_misf_G2 => 2 D-mannose + YLR066W_M9_misf_G3  (endoplasmic reticulum)

19702. YLR066W M9 GPImisfoldII (YLR066W_ERAD5B)
   YLR066W_M9_misf_G3 => YLR066W_M9_misf_G4  (endoplasmic reticulum)

19703. YLR066W M9 sec Cue1p Ubc6p Ubc7p Hrd1p Hrd3p Der1p complex (YLR066W_ERADM_sec_Cue1p_Ubc6p_Ubc7p_Hrd1p_Hrd3p_Der1p_complex)
   YLR066W_M9_misf_G4 => YLR066W_M9_misf_G5  (endoplasmic reticulum)

19704. YLR066W M9 ERADM2 sec Cue1p Ubc6p Ubc7p Doa10p complex (YLR066W_ERADM2_sec_Cue1p_Ubc6p_Ubc7p_Doa10p_complex)
   YLR066W_M9_misf_G4 => YLR066W_M9_misf_G5  (endoplasmic reticulum)

19705. YLR066W M9 cycle accumulation (YLR066W_cycle_accumulation)
   YLR066W_M9_misf => YLR066W_M9_misf2  (endoplasmic reticulum)

19706. YLR066W M9 cycle accumulation sec acc kar2p complex (YLR066W_cycle_accumulation_sec_acc_Kar2p_complex)
   50 H2O + 50 ATP + YLR066W_M9_misf2 => 50 H+ + 50 phosphate + 50 ADP + YLR066W_M9_misfolding_acc  (endoplasmic reticulum)

19707. YLR078C_Post_translation_PSTA_sec_RAC_complex
   YLR078C_peptide => YLR078C_translocate_1  (cytoplasm)

19708. YLR078C_Post_translation_PSTA_sec_Ssa1_Ydj1_Snl1_complex
   H2O + ATP + YLR078C_translocate_1 => H+ + phosphate + ADP + YLR078C_translocate_2  (cytoplasm)

19709. YLR078C_Post_translation_PSTA_sec_SEC61SEC63C_complex
   YLR078C_translocate_2 => YLR078C_translocate_3  (cytoplasm)

19710. YLR088W signal peptide recognition (YLR088W_co_translation_TC_sec_SRPC_complex)
   YLR088W_peptide => YLR088W_translocate_1  (cytoplasm)

19711. YLR088W signal peptide recognition (YLR088W_co_translation_TC_sec_SRC_complex)
   YLR088W_translocate_1 => YLR088W_translocate_2  (cytoplasm)

19712. Biding of YLR088W-SRPC-SRC to the translocator SEC61C SRCPC and SRC dissociation (YLR088W_co_translation_TC_sec_SEC61C_complex)
   2 H2O + 2 GTP + YLR088W_translocate_2 => H+ + 2 phosphate + 2 GDP + YLR088W_translocate_3  (cytoplasm)

19713. Biding of YLR088W-SRPC-SRC to the translocator SEC61C alternative SRCPC and SRC dissociation (YLR088W_co_translation_TC_sec_SSH1C_complex)
   2 H2O + 2 GTP + YLR088W_translocate_2 => H+ + 2 phosphate + 2 GDP + YLR088W_translocate_3  (cytoplasm)

19714. YLR166C folding into c (YLR166C_folding_c)
   YLR166C_peptide => YLR166C_folding  (cytoplasm)

19715. YLR166C Misfolding (YLR166C_misfold_c)
   YLR166C_folding => YLR166C_misfolding  (cytoplasm)

19716. YLR166C Misfolding (YLR166C_degradation_misfolding_c)
   YLR166C_misfolding => YLR166C_subunit  (cytoplasm)

19717. r_YLR166C_subunit_degradation
   1132 H2O + 1132 ATP + YLR166C_subunit => 1132 H+ + 1132 phosphate + 62 L-glutamate + 16 L-methionine + 29 L-alanine + 37 L-glutamine + 1132 ADP + 51 L-aspartate + 21 L-glycine + 26 L-arginine + 73 L-asparagine + 79 L-serine + 4 L-cysteine + 17 L-histidine + 79 L-isoleucine + 16 L-proline + 51 L-threonine + 5 L-tryptophan + 25 L-tyrosine + 108 L-leucine + 75 L-lysine + 47 L-phenylalanine + 51 L-valine  (cytoplasm)

19718. YLR170C folding into c (YLR170C_folding_c)
   YLR170C_peptide => YLR170C_folding  (cytoplasm)

19719. YLR170C Misfolding (YLR170C_misfold_c)
   YLR170C_folding => YLR170C_misfolding  (cytoplasm)

19720. YLR170C Misfolding (YLR170C_degradation_misfolding_c)
   YLR170C_misfolding => YLR170C_subunit  (cytoplasm)

19721. r_YLR170C_subunit_degradation
   202 H2O + 202 ATP + YLR170C_subunit => 202 H+ + 202 phosphate + 11 L-glutamate + 10 L-methionine + 6 L-alanine + 2 L-glutamine + 202 ADP + 10 L-aspartate + 5 L-glycine + 7 L-arginine + 8 L-asparagine + 9 L-serine + 3 L-cysteine + 4 L-histidine + 13 L-isoleucine + 3 L-proline + 10 L-threonine + L-tryptophan + 8 L-tyrosine + 16 L-leucine + 13 L-lysine + 5 L-phenylalanine + 13 L-valine  (cytoplasm)

19722. YLR207W signal peptide recognition (YLR207W_co_translation_TC_sec_SRPC_complex)
   YLR207W_peptide => YLR207W_translocate_1  (cytoplasm)

19723. YLR207W signal peptide recognition (YLR207W_co_translation_TC_sec_SRC_complex)
   YLR207W_translocate_1 => YLR207W_translocate_2  (cytoplasm)

19724. Biding of YLR207W-SRPC-SRC to the translocator SEC61C SRCPC and SRC dissociation (YLR207W_co_translation_TC_sec_SEC61C_complex)
   2 H2O + 2 GTP + YLR207W_translocate_2 => H+ + 2 phosphate + 2 GDP + YLR207W_translocate_3  (cytoplasm)

19725. Biding of YLR207W-SRPC-SRC to the translocator SEC61C alternative SRCPC and SRC dissociation (YLR207W_co_translation_TC_sec_SSH1C_complex)
   2 H2O + 2 GTP + YLR207W_translocate_2 => H+ + 2 phosphate + 2 GDP + YLR207W_translocate_3  (cytoplasm)

19726. YLR207W_ERNG_NG_OSTC_complex ER N-glycosylation (YLR207W_ERNG_NG_sec_OSTC_complex)
   5 Glucose(3)Mannose(9)GlucoseNAc(2)-PP-dolichol + YLR207W => 5 dolichyl phosphate + YLR207W_G3M9  (endoplasmic reticulum)

19727. YLR207W_ERNG_FLI_NG_Cwh41p_complex ER Glycan trimming I (YLR207W_ERNG_FLI_NG_sec_Cwh41p_complex)
   5 H2O + YLR207W_G3M9 => 5 D-glucose + YLR207W_G2M9  (endoplasmic reticulum)

19728. YLR207W_ERNG_FLII_NG_Rot2p_complex ER Glycan trimming II (YLR207W_ERNG_FLII_NG_sec_Rot2p_complex)
   5 H2O + YLR207W_G2M9 => 5 D-glucose + YLR207W_G1M9  (endoplasmic reticulum)

19729. YLR207W_ERNG_FLIII_NG_Rot2p_complex ER Glycan trimming III (YLR207W_ERNG_FLIII_NG_sec_Rot2p_complex)
   5 H2O + YLR207W_G1M9 => 5 D-glucose + YLR207W_M9  (endoplasmic reticulum)

19730. YLR207W_ERNG_FLIV_NG_Mns1p_complex ER demanosylation I (YLR207W_ERNG_FLIV_NG_sec_Mns1p_complex)
   5 H2O + YLR207W_M9 => 5 D-mannose + YLR207W_M8  (endoplasmic reticulum)

19731. YLR207W_M8_COPII_TransM_ERGL1B_sec_Sec12p_Sar1p_Sec23p_Sec24p_Bet1p_Bos1p_complex Pre budding complex forming for soluble proteins (YLR207W_COPII_TransM_ERGL1B_sec_Sec12p_Sar1p_Sec23p_Sec24p_Bet1p_Bos1p_complex)
   H2O + GTP + YLR207W_M8 => H+ + phosphate + GDP + YLR207W_M8_COP_coated  (endoplasmic reticulum)

19732. YLR207W M9 ERAD misfold sec Kar2p complex (YLR207W_misfold_ERAD_sec_Kar2p_complex)
   21 H2O + 21 ATP + YLR207W_M9 => 21 H+ + 21 phosphate + 21 ADP + YLR207W_M9_misf  (endoplasmic reticulum)

19733. YLR207W M9 ERAD2B (YLR207W_ERAD2B)
   YLR207W_M9_misf => YLR207W_M9_misf_G1  (endoplasmic reticulum)

19734. YLR207W_M9_ER demanosylation_s_ERAD3A_sec_Mns1p_complex (YLR207W_ERAD3A_sec_Mns1p_complex)
   5 H2O + YLR207W_M9_misf_G1 => 5 D-mannose + YLR207W_M9_misf_G2  (endoplasmic reticulum)

19735. YLR207W_M9_ERNG_FL_NG_Htm1p_Pdi1P complex ER demanosylation (YLR207W_ERAD4A_sec_Mnl1p_Pdi1p_complex)
   5 H2O + YLR207W_M9_misf_G2 => 5 D-mannose + YLR207W_M9_misf_G3  (endoplasmic reticulum)

19736. YLR207W M9 GPImisfoldII (YLR207W_ERAD5B)
   YLR207W_M9_misf_G3 => YLR207W_M9_misf_G4  (endoplasmic reticulum)

19737. YLR207W M9 sec Cue1p Ubc6p Ubc7p Hrd1p Hrd3p Der1p complex (YLR207W_ERADM_sec_Cue1p_Ubc6p_Ubc7p_Hrd1p_Hrd3p_Der1p_complex)
   YLR207W_M9_misf_G4 => YLR207W_M9_misf_G5  (endoplasmic reticulum)

19738. YLR207W M9 ERADM2 sec Cue1p Ubc6p Ubc7p Doa10p complex (YLR207W_ERADM2_sec_Cue1p_Ubc6p_Ubc7p_Doa10p_complex)
   YLR207W_M9_misf_G4 => YLR207W_M9_misf_G5  (endoplasmic reticulum)

19739. YLR207W M9 cycle accumulation (YLR207W_cycle_accumulation)
   YLR207W_M9_misf => YLR207W_M9_misf2  (endoplasmic reticulum)

19740. YLR207W M9 cycle accumulation sec acc kar2p complex (YLR207W_cycle_accumulation_sec_acc_Kar2p_complex)
   210 H2O + 210 ATP + YLR207W_M9_misf2 => 210 H+ + 210 phosphate + 210 ADP + YLR207W_M9_misfolding_acc  (endoplasmic reticulum)

19741. YLR208W folding into c (YLR208W_folding_c)
   YLR208W_peptide => YLR208W_folding  (cytoplasm)

19742. YLR208W Misfolding (YLR208W_misfold_c)
   YLR208W_folding => YLR208W_misfolding  (cytoplasm)

19743. YLR208W Misfolding (YLR208W_degradation_misfolding_c)
   YLR208W_misfolding => YLR208W_subunit  (cytoplasm)

19744. r_YLR208W_subunit_degradation
   386 H2O + 386 ATP + YLR208W_subunit => 386 H+ + 386 phosphate + 23 L-glutamate + 2 L-methionine + 23 L-alanine + 7 L-glutamine + 386 ADP + 17 L-aspartate + 22 L-glycine + 8 L-arginine + 13 L-asparagine + 26 L-serine + 3 L-cysteine + 12 L-histidine + 16 L-isoleucine + 10 L-proline + 18 L-threonine + 15 L-tryptophan + 7 L-tyrosine + 24 L-leucine + 20 L-lysine + 5 L-phenylalanine + 27 L-valine  (cytoplasm)

19745. YLR292C folding into c (YLR292C_folding_c)
   YLR292C_peptide => YLR292C_folding  (cytoplasm)

19746. YLR292C Misfolding (YLR292C_misfold_c)
   YLR292C_folding => YLR292C_misfolding  (cytoplasm)

19747. YLR292C Misfolding (YLR292C_degradation_misfolding_c)
   YLR292C_misfolding => YLR292C_subunit  (cytoplasm)

19748. r_YLR292C_subunit_degradation
   250 H2O + 250 ATP + YLR292C_subunit => 250 H+ + 250 phosphate + 17 L-glutamate + 7 L-methionine + 20 L-alanine + 9 L-glutamine + 250 ADP + 8 L-aspartate + 8 L-glycine + 9 L-arginine + 12 L-asparagine + 8 L-serine + 3 L-cysteine + 2 L-histidine + 11 L-isoleucine + 7 L-proline + 11 L-threonine + 2 L-tryptophan + 2 L-tyrosine + 32 L-leucine + 13 L-lysine + 6 L-phenylalanine + 7 L-valine  (cytoplasm)

19749. YLR378C_Post_translation_PSTA_sec_RAC_complex
   YLR378C_peptide => YLR378C_translocate_1  (cytoplasm)

19750. YLR378C_Post_translation_PSTA_sec_Ssa1_Ydj1_Snl1_complex
   H2O + ATP + YLR378C_translocate_1 => H+ + phosphate + ADP + YLR378C_translocate_2  (cytoplasm)

19751. YLR378C_Post_translation_PSTA_sec_SEC61SEC63C_complex
   YLR378C_translocate_2 => YLR378C_translocate_3  (cytoplasm)

19752. YLR459W signal peptide recognition (YLR459W_co_translation_TC_sec_SRPC_complex)
   YLR459W_peptide => YLR459W_translocate_1  (cytoplasm)

19753. YLR459W signal peptide recognition (YLR459W_co_translation_TC_sec_SRC_complex)
   YLR459W_translocate_1 => YLR459W_translocate_2  (cytoplasm)

19754. Biding of YLR459W-SRPC-SRC to the translocator SEC61C SRCPC and SRC dissociation (YLR459W_co_translation_TC_sec_SEC61C_complex)
   2 H2O + 2 GTP + YLR459W_translocate_2 => H+ + 2 phosphate + 2 GDP + YLR459W_translocate_3  (cytoplasm)

19755. Biding of YLR459W-SRPC-SRC to the translocator SEC61C alternative SRCPC and SRC dissociation (YLR459W_co_translation_TC_sec_SSH1C_complex)
   2 H2O + 2 GTP + YLR459W_translocate_2 => H+ + 2 phosphate + 2 GDP + YLR459W_translocate_3  (cytoplasm)

19756. YML012W signal peptide recognition (YML012W_co_translation_TC_sec_SRPC_complex)
   YML012W_peptide => YML012W_translocate_1  (cytoplasm)

19757. YML012W signal peptide recognition (YML012W_co_translation_TC_sec_SRC_complex)
   YML012W_translocate_1 => YML012W_translocate_2  (cytoplasm)

19758. Biding of YML012W-SRPC-SRC to the translocator SEC61C SRCPC and SRC dissociation (YML012W_co_translation_TC_sec_SEC61C_complex)
   2 H2O + 2 GTP + YML012W_translocate_2 => H+ + 2 phosphate + 2 GDP + YML012W_translocate_3  (cytoplasm)

19759. Biding of YML012W-SRPC-SRC to the translocator SEC61C alternative SRCPC and SRC dissociation (YML012W_co_translation_TC_sec_SSH1C_complex)
   2 H2O + 2 GTP + YML012W_translocate_2 => H+ + 2 phosphate + 2 GDP + YML012W_translocate_3  (cytoplasm)

19760. YML013W_Post_translation_PSTA_sec_RAC_complex
   YML013W_peptide => YML013W_translocate_1  (cytoplasm)

19761. YML013W_Post_translation_PSTA_sec_Ssa1_Ydj1_Snl1_complex
   H2O + ATP + YML013W_translocate_1 => H+ + phosphate + ADP + YML013W_translocate_2  (cytoplasm)

19762. YML013W_Post_translation_PSTA_sec_SEC61SEC63C_complex
   YML013W_translocate_2 => YML013W_translocate_3  (cytoplasm)

19763. YML019W signal peptide recognition (YML019W_co_translation_TC_sec_SRPC_complex)
   YML019W_peptide => YML019W_translocate_1  (cytoplasm)

19764. YML019W signal peptide recognition (YML019W_co_translation_TC_sec_SRC_complex)
   YML019W_translocate_1 => YML019W_translocate_2  (cytoplasm)

19765. Biding of YML019W-SRPC-SRC to the translocator SEC61C SRCPC and SRC dissociation (YML019W_co_translation_TC_sec_SEC61C_complex)
   2 H2O + 2 GTP + YML019W_translocate_2 => H+ + 2 phosphate + 2 GDP + YML019W_translocate_3  (cytoplasm)

19766. Biding of YML019W-SRPC-SRC to the translocator SEC61C alternative SRCPC and SRC dissociation (YML019W_co_translation_TC_sec_SSH1C_complex)
   2 H2O + 2 GTP + YML019W_translocate_2 => H+ + 2 phosphate + 2 GDP + YML019W_translocate_3  (cytoplasm)

19767. YML029W_Post_translation_PSTA_sec_RAC_complex
   YML029W_peptide => YML029W_translocate_1  (cytoplasm)

19768. YML029W_Post_translation_PSTA_sec_Ssa1_Ydj1_Snl1_complex
   H2O + ATP + YML029W_translocate_1 => H+ + phosphate + ADP + YML029W_translocate_2  (cytoplasm)

19769. YML029W_Post_translation_PSTA_sec_SEC61SEC63C_complex
   YML029W_translocate_2 => YML029W_translocate_3  (cytoplasm)

19770. YML055W signal peptide recognition (YML055W_co_translation_TC_sec_SRPC_complex)
   YML055W_peptide => YML055W_translocate_1  (cytoplasm)

19771. YML055W signal peptide recognition (YML055W_co_translation_TC_sec_SRC_complex)
   YML055W_translocate_1 => YML055W_translocate_2  (cytoplasm)

19772. Biding of YML055W-SRPC-SRC to the translocator SEC61C SRCPC and SRC dissociation (YML055W_co_translation_TC_sec_SEC61C_complex)
   2 H2O + 2 GTP + YML055W_translocate_2 => H+ + 2 phosphate + 2 GDP + YML055W_translocate_3  (cytoplasm)

19773. Biding of YML055W-SRPC-SRC to the translocator SEC61C alternative SRCPC and SRC dissociation (YML055W_co_translation_TC_sec_SSH1C_complex)
   2 H2O + 2 GTP + YML055W_translocate_2 => H+ + 2 phosphate + 2 GDP + YML055W_translocate_3  (cytoplasm)

19774. YML077W_Post_translation_PSTA_sec_RAC_complex
   YML077W_peptide => YML077W_translocate_1  (cytoplasm)

19775. YML077W_Post_translation_PSTA_sec_Ssa1_Ydj1_Snl1_complex
   H2O + ATP + YML077W_translocate_1 => H+ + phosphate + ADP + YML077W_translocate_2  (cytoplasm)

19776. YML077W_Post_translation_PSTA_sec_SEC61SEC63C_complex
   YML077W_translocate_2 => YML077W_translocate_3  (cytoplasm)

19777. YML105C folding into c (YML105C_folding_c)
   YML105C_peptide => YML105C_folding  (cytoplasm)

19778. YML105C Misfolding (YML105C_misfold_c)
   YML105C_folding => YML105C_misfolding  (cytoplasm)

19779. YML105C Misfolding (YML105C_degradation_misfolding_c)
   YML105C_misfolding => YML105C_subunit  (cytoplasm)

19780. r_YML105C_subunit_degradation
   354 H2O + 354 ATP + YML105C_subunit => 354 H+ + 354 phosphate + 25 L-glutamate + 9 L-methionine + 13 L-alanine + 7 L-glutamine + 354 ADP + 14 L-aspartate + 15 L-glycine + 17 L-arginine + 18 L-asparagine + 14 L-serine + 3 L-cysteine + 5 L-histidine + 17 L-isoleucine + 23 L-proline + 11 L-threonine + 6 L-tyrosine + 19 L-leucine + 29 L-lysine + 14 L-phenylalanine + 15 L-valine  (cytoplasm)

19781. YML115C signal peptide recognition (YML115C_co_translation_TC_sec_SRPC_complex)
   YML115C_peptide => YML115C_translocate_1  (cytoplasm)

19782. YML115C signal peptide recognition (YML115C_co_translation_TC_sec_SRC_complex)
   YML115C_translocate_1 => YML115C_translocate_2  (cytoplasm)

19783. Biding of YML115C-SRPC-SRC to the translocator SEC61C SRCPC and SRC dissociation (YML115C_co_translation_TC_sec_SEC61C_complex)
   2 H2O + 2 GTP + YML115C_translocate_2 => H+ + 2 phosphate + 2 GDP + YML115C_translocate_3  (cytoplasm)

19784. Biding of YML115C-SRPC-SRC to the translocator SEC61C alternative SRCPC and SRC dissociation (YML115C_co_translation_TC_sec_SSH1C_complex)
   2 H2O + 2 GTP + YML115C_translocate_2 => H+ + 2 phosphate + 2 GDP + YML115C_translocate_3  (cytoplasm)

19785. YML115C_ERNG_NG_OSTC_complex ER N-glycosylation (YML115C_ERNG_NG_sec_OSTC_complex)
   2 Glucose(3)Mannose(9)GlucoseNAc(2)-PP-dolichol + YML115C => 2 dolichyl phosphate + YML115C_G3M9  (endoplasmic reticulum)

19786. YML115C_ERNG_FLI_NG_Cwh41p_complex ER Glycan trimming I (YML115C_ERNG_FLI_NG_sec_Cwh41p_complex)
   2 H2O + YML115C_G3M9 => 2 D-glucose + YML115C_G2M9  (endoplasmic reticulum)

19787. YML115C_ERNG_FLII_NG_Rot2p_complex ER Glycan trimming II (YML115C_ERNG_FLII_NG_sec_Rot2p_complex)
   2 H2O + YML115C_G2M9 => 2 D-glucose + YML115C_G1M9  (endoplasmic reticulum)

19788. YML115C_ERNG_FLIII_NG_Rot2p_complex ER Glycan trimming III (YML115C_ERNG_FLIII_NG_sec_Rot2p_complex)
   2 H2O + YML115C_G1M9 => 2 D-glucose + YML115C_M9  (endoplasmic reticulum)

19789. YML115C_ERNG_FLIV_NG_Mns1p_complex ER demanosylation I (YML115C_ERNG_FLIV_NG_sec_Mns1p_complex)
   2 H2O + YML115C_M9 => 2 D-mannose + YML115C_M8  (endoplasmic reticulum)